brassinolide biosynthesis I in Nostoc punctiforme
Subsystem of Nostoc-punctiforme (paromita98/RECONSTRUCTION-OF-GENOME-SCALE-METABOLIC-MODEL), a genome-scale metabolic model of Nostoc punctiforme. It holds 22 reactions and 1 gene.

1. 3beta-Hydroxyandrost-5-en-17-one:NAD+ 3-oxidoreductase/delta5-delta-4 isomerase, EC 5.3.3.1
   NAD + DHA <=> H+ + NADH + Androstenedione  (cytosol)
   Genes: NC_010628_1_8072991_8071549

2. 3beta-Hydroxyandrost-5-en-17-one:NADP+ 3-oxidoreductase, EC 5.3.3.1
   NADP + DHA <=> H+ + NADPH + Androstenedione  (cytosol)
   Genes: NC_010628_1_8072991_8071549

3. Pregnenolone:NAD+ 3-oxidoreductase, EC 5.3.3.1
   NAD + Pregnenolone <=> H+ + NADH + Progesterone  (cytosol)
   Genes: NC_010628_1_8072991_8071549

4. Pregnenolone:NADP+ 3-oxidoreductase, EC 5.3.3.1
   NADP + Pregnenolone <=> H+ + NADPH + Progesterone  (cytosol)
   Genes: NC_010628_1_8072991_8071549

5. Testosterone delta5-delat4-isomerase, EC 5.3.3.1
   H+ + NADH + Testosterone <=> NAD + Androstenediol  (cytosol)
   Genes: NC_010628_1_8072991_8071549

6. Testosterone delta5-delat4-isomerase, EC 5.3.3.1
   H+ + NADPH + Testosterone <=> NADP + Androstenediol  (cytosol)
   Genes: NC_010628_1_8072991_8071549

7. 3-Oxo-delta5-steroid delta5-delat4-isomerase, EC 5.3.3.1
   3-Oxo-delta5-steroid <=> 3-Oxo-delta4-steroid  (cytosol)
   Genes: NC_010628_1_8072991_8071549

8. Cortisol delta5-delat4-isomerase, EC 5.3.3.1
   H+ + NADH + Cortisol <=> NAD + 11beta,17alpha,21-Trihydroxypregnenolone  (cytosol)
   Genes: NC_010628_1_8072991_8071549

9. Cortisol delta5-delat4-isomerase, EC 5.3.3.1
   H+ + NADPH + Cortisol <=> NADP + 11beta,17alpha,21-Trihydroxypregnenolone  (cytosol)
   Genes: NC_010628_1_8072991_8071549

10. 17alpha-Hydroxypregnenolone:NAD+ 3-oxidoreductase, EC 5.3.3.1
   NAD + 17alpha-Hydroxypregnenolone <=> H+ + NADH + 17alpha-Hydroxyprogesterone  (cytosol)
   Genes: NC_010628_1_8072991_8071549

11. 17alpha-Hydroxypregnenolone:NADP+ 3-oxidoreductase, EC 5.3.3.1
   NADP + 17alpha-Hydroxypregnenolone <=> H+ + NADPH + 17alpha-Hydroxyprogesterone  (cytosol)
   Genes: NC_010628_1_8072991_8071549

12. 21-Hydroxypregnenolone:NAD+ 3-oxidoreductase, EC 5.3.3.1
   NAD + 21-Hydroxypregnenolone <=> H+ + NADH + DOC  (cytosol)
   Genes: NC_010628_1_8072991_8071549

13. 21-Hydroxypregnenolone:NADP+ 3-oxidoreductase, EC 5.3.3.1
   NADP + 21-Hydroxypregnenolone <=> H+ + NADPH + DOC  (cytosol)
   Genes: NC_010628_1_8072991_8071549

14. 16alpha-Hydroxyandrost-4-ene-3,17-dione delta5-delat4-isomerase, EC 5.3.3.1
   H+ + NADH + 4-Androsten-16alpha-ol-3,17-dione <=> NAD + 16alpha-Hydroxydehydroepiandrosterone  (cytosol)
   Genes: NC_010628_1_8072991_8071549

15. 16alpha-Hydroxyandrost-4-ene-3,17-dione delta5-delat4-isomerase, EC 5.3.3.1
   H+ + NADPH + 4-Androsten-16alpha-ol-3,17-dione <=> NADP + 16alpha-Hydroxydehydroepiandrosterone  (cytosol)
   Genes: NC_010628_1_8072991_8071549

16. 11-Deoxycortisol delta5-delat4-isomerase, EC 5.3.3.1
   H+ + NADH + Cortodoxone <=> NAD + 17alpha,21-Dihydroxypregnenolone  (cytosol)
   Genes: NC_010628_1_8072991_8071549

17. 11-Deoxycortisol delta5-delat4-isomerase, EC 5.3.3.1
   H+ + NADPH + Cortodoxone <=> NADP + 17alpha,21-Dihydroxypregnenolone  (cytosol)
   Genes: NC_010628_1_8072991_8071549

18. Delta5-3-ketosteroid isomerase, EC 5.3.3.1
   Campesterol <=> Campest-4-en-3beta-ol  (cytosol)
   Genes: NC_010628_1_8072991_8071549

19. 3beta-hydroxycholanate 3-dehydrogenase (NAD+) forming isoLCA, EC 1.1.1.391
   NAD + Isolithocholate <=> H+ + NADH + 3-Oxo-5beta-cholanate  (cytosol)

20. 3beta-hydroxycholanate 3-dehydrogenase (NADP+) forming isoLCA, EC 1.1.1.393
   NADP + Isolithocholate <=> H+ + NADPH + 3-Oxo-5beta-cholanate  (cytosol)

21. 3beta-hydroxycholanate 3-dehydrogenase (NAD+) forming isoDCA
   NAD + 3beta,12alpha-dihydroxy-5beta-cholan-24-oate <=> H+ + NADH + (5beta,12alpha)-12-hydroxy-3-oxocholan-24-oate  (cytosol)

22. 3beta-hydroxycholanate 3-dehydrogenase (NADP+) forming isoDCA, EC 1.1.1.393
   NADP + 3beta,12alpha-dihydroxy-5beta-cholan-24-oate <=> H+ + NADPH + (5beta,12alpha)-12-hydroxy-3-oxocholan-24-oate  (cytosol)